One subsystem of Caccovivens_sp930990975_corn_gapFilled_adapted (ParkinsonLab/Chicken_microbiome), a genome-scale metabolic model of an organism or community that the file does not name: 4 reactions.
The model file names no subsystems; reactions are grouped by the subsystem or pathway that their identifiers have in BiGG, VMH, KEGG or MetaCyc, so a group may be only a fragment of its pathway.

1. (R)-Propane-1,2-diol transport via diffusion (extracellular to periplasm)
   (R)-1,2-Propanediol [cytosol] <=> (R)-1,2-Propanediol [extracellular space]

2. Dimethyl sulfoxide transport via diffusion (extracellular to periplasm)
   DMSO [cytosol] <=> DMSO [extracellular space]

3. Indole transport via diffusion (extracellular to periplasm)
   indol [cytosol] <=> indol [extracellular space]

4. vitamin B6 transport (Plasma membrane)
   Pyridoxol [extracellular space] <=> Pyridoxol [cytosol]

Subsystem: Transport, Outer Membrane Porin